Pathway: Fatty acid metabolism - Sutcliffiella cohnii
KEGG pathway bcoh01212
Organism: Sutcliffiella cohnii (Prokaryotes > Bacteria > Bacilli > Sutcliffiella)
Genes are placed on KEGG's reference pathway by orthology. The organism may not use every step.
Only part of this genome's gene assignments is listed here.
Class: Pathway map

Fatty acid biosynthesis, elongation (module M00083, complete in this genome):
(1) Acetyl-[acyl-carrier protein] + Malonyl-[acyl-carrier protein] => Acetoacetyl-[acp]. Acetyl-[acyl-carrier protein] + Malonyl-[acyl-carrier protein] <=> Acetoacetyl-[acp] + CO2 + Acyl-carrier protein (R04355, EC 2.3.1.179). Catalysed by 3-oxoacyl-[acyl-carrier-protein] synthase II: BC6307_04480.
(2) Acetoacetyl-[acp] => (3R)-3-Hydroxybutanoyl-[acyl-carrier protein]. (3R)-3-Hydroxybutanoyl-[acyl-carrier protein] + NADP+ <=> Acetoacetyl-[acp] + NADPH + H+ (R04533, EC 1.1.1.100). Catalysed by 3-oxoacyl-[acyl-carrier protein] reductase: BC6307_06010.
(3) (3R)-3-Hydroxybutanoyl-[acyl-carrier protein] => But-2-enoyl-[acyl-carrier protein]. Reaction R04428.
(4) But-2-enoyl-[acyl-carrier protein] => Butyryl-[acp]. Butyryl-[acp] + NAD+ <=> But-2-enoyl-[acyl-carrier protein] + NADH + H+ (R04429, EC 1.3.1.9). Catalysed by enoyl-[acyl-carrier protein] reductase I: BC6307_04050; enoyl-[acyl-carrier protein] reductase II: BC6307_11130. Alternatively: Butyryl-[acp] + NADP+ <=> But-2-enoyl-[acyl-carrier protein] + NADPH + H+ (R04430, EC 1.3.1.10). Catalysed by enoyl-[acyl-carrier protein] reductase I: BC6307_04050.
(5) Butyryl-[acp] + Malonyl-[acyl-carrier protein] => 3-Oxohexanoyl-[acp]. Butyryl-[acp] + Malonyl-[acyl-carrier protein] <=> 3-Oxohexanoyl-[acp] + CO2 + Acyl-carrier protein (R04952, EC 2.3.1.179). Catalysed by 3-oxoacyl-[acyl-carrier-protein] synthase II: BC6307_04480.
(6) 3-Oxohexanoyl-[acp] => (3R)-3-Hydroxyhexanoyl-[acyl-carrier protein]. (3R)-3-Hydroxyhexanoyl-[acyl-carrier protein] + NADP+ <=> 3-Oxohexanoyl-[acp] + NADPH + H+ (R04953, EC 1.1.1.100). Catalysed by 3-oxoacyl-[acyl-carrier protein] reductase: BC6307_06010.
(7) (3R)-3-Hydroxyhexanoyl-[acyl-carrier protein] => trans-Hex-2-enoyl-[acp]. Reaction R04954.
(8) trans-Hex-2-enoyl-[acp] => Hexanoyl-[acp]. Hexanoyl-[acp] + NAD+ <=> trans-Hex-2-enoyl-[acp] + NADH + H+ (R04955, EC 1.3.1.9). Catalysed by enoyl-[acyl-carrier protein] reductase I: BC6307_04050; enoyl-[acyl-carrier protein] reductase II: BC6307_11130. Alternatively: Hexanoyl-[acp] + NADP+ <=> trans-Hex-2-enoyl-[acp] + NADPH + H+ (R04956, EC 1.3.1.10). Catalysed by enoyl-[acyl-carrier protein] reductase I: BC6307_04050.
(9) Hexanoyl-[acp] + Malonyl-[acyl-carrier protein] => 3-Oxooctanoyl-[acp]. Hexanoyl-[acp] + Malonyl-[acyl-carrier protein] <=> 3-Oxooctanoyl-[acp] + CO2 + Acyl-carrier protein (R04957, EC 2.3.1.179). Catalysed by 3-oxoacyl-[acyl-carrier-protein] synthase II: BC6307_04480.
(10) 3-Oxooctanoyl-[acp] => (3R)-3-Hydroxyoctanoyl-[acyl-carrier protein]. (3R)-3-Hydroxyoctanoyl-[acyl-carrier protein] + NADP+ <=> 3-Oxooctanoyl-[acp] + NADPH + H+ (R04536, EC 1.1.1.100). Catalysed by 3-oxoacyl-[acyl-carrier protein] reductase: BC6307_06010.
(11) (3R)-3-Hydroxyoctanoyl-[acyl-carrier protein] => trans-Oct-2-enoyl-[acp]. Reaction R04537.
(12) trans-Oct-2-enoyl-[acp] => Octanoyl-[acp]. Octanoyl-[acp] + NAD+ <=> trans-Oct-2-enoyl-[acp] + NADH + H+ (R04958, EC 1.3.1.9). Catalysed by enoyl-[acyl-carrier protein] reductase I: BC6307_04050; enoyl-[acyl-carrier protein] reductase II: BC6307_11130. Alternatively: Octanoyl-[acp] + NADP+ <=> trans-Oct-2-enoyl-[acp] + NADPH + H+ (R04959, EC 1.3.1.10). Catalysed by enoyl-[acyl-carrier protein] reductase I: BC6307_04050.
(13) Octanoyl-[acp] + Malonyl-[acyl-carrier protein] => 3-Oxodecanoyl-[acp]. Octanoyl-[acp] + Malonyl-[acyl-carrier protein] <=> 3-Oxodecanoyl-[acp] + CO2 + Acyl-carrier protein (R04960, EC 2.3.1.179). Catalysed by 3-oxoacyl-[acyl-carrier-protein] synthase II: BC6307_04480.
(14) 3-Oxodecanoyl-[acp] => (3R)-3-Hydroxydecanoyl-[acyl-carrier protein]. (3R)-3-Hydroxydecanoyl-[acyl-carrier protein] + NADP+ <=> 3-Oxodecanoyl-[acp] + NADPH (R04534, EC 1.1.1.100). Catalysed by 3-oxoacyl-[acyl-carrier protein] reductase: BC6307_06010.
(15) (3R)-3-Hydroxydecanoyl-[acyl-carrier protein] => trans-Dec-2-enoyl-[acp]. Reaction R04535.
(16) trans-Dec-2-enoyl-[acp] => Decanoyl-[acp]. Decanoyl-[acp] + NAD+ <=> trans-Dec-2-enoyl-[acp] + NADH + H+ (R04961, EC 1.3.1.9). Catalysed by enoyl-[acyl-carrier protein] reductase I: BC6307_04050; enoyl-[acyl-carrier protein] reductase II: BC6307_11130. Alternatively: Decanoyl-[acp] + NADP+ <=> trans-Dec-2-enoyl-[acp] + NADPH + H+ (R04962, EC 1.3.1.10). Catalysed by enoyl-[acyl-carrier protein] reductase I: BC6307_04050.
(17) Decanoyl-[acp] + Malonyl-[acyl-carrier protein] => 3-Oxododecanoyl-[acp]. Decanoyl-[acp] + Malonyl-[acyl-carrier protein] <=> 3-Oxododecanoyl-[acp] + CO2 + Acyl-carrier protein (R04963, EC 2.3.1.179). Catalysed by 3-oxoacyl-[acyl-carrier-protein] synthase II: BC6307_04480.
(18) 3-Oxododecanoyl-[acp] => (3R)-3-Hydroxydodecanoyl-[acyl-carrier protein]. (3R)-3-Hydroxydodecanoyl-[acyl-carrier protein] + NADP+ <=> 3-Oxododecanoyl-[acp] + NADPH + H+ (R04964, EC 1.1.1.100). Catalysed by 3-oxoacyl-[acyl-carrier protein] reductase: BC6307_06010.
(19) (3R)-3-Hydroxydodecanoyl-[acyl-carrier protein] => trans-Dodec-2-enoyl-[acp]. Reaction R04965.
(20) trans-Dodec-2-enoyl-[acp] => Dodecanoyl-[acyl-carrier protein]. Dodecanoyl-[acyl-carrier protein] + NAD+ <=> trans-Dodec-2-enoyl-[acp] + NADH + H+ (R04724, EC 1.3.1.9). Catalysed by enoyl-[acyl-carrier protein] reductase I: BC6307_04050; enoyl-[acyl-carrier protein] reductase II: BC6307_11130. Alternatively: Dodecanoyl-[acyl-carrier protein] + NADP+ <=> trans-Dodec-2-enoyl-[acp] + NADPH + H+ (R04725, EC 1.3.1.10). Catalysed by enoyl-[acyl-carrier protein] reductase I: BC6307_04050.
(21) Dodecanoyl-[acyl-carrier protein] + Malonyl-[acyl-carrier protein] => 3-Oxotetradecanoyl-[acp]. Dodecanoyl-[acyl-carrier protein] + Malonyl-[acyl-carrier protein] <=> 3-Oxotetradecanoyl-[acp] + CO2 + Acyl-carrier protein (R04726, EC 2.3.1.179). Catalysed by 3-oxoacyl-[acyl-carrier-protein] synthase II: BC6307_04480.
(22) 3-Oxotetradecanoyl-[acp] => (3R)-3-Hydroxytetradecanoyl-[acyl-carrier protein]. (3R)-3-Hydroxytetradecanoyl-[acyl-carrier protein] + NADP+ <=> 3-Oxotetradecanoyl-[acp] + NADPH + H+ (R04566, EC 1.1.1.100). Catalysed by 3-oxoacyl-[acyl-carrier protein] reductase: BC6307_06010.
(23) (3R)-3-Hydroxytetradecanoyl-[acyl-carrier protein] => trans-Tetradec-2-enoyl-[acp]. Reaction R04568.
(24) trans-Tetradec-2-enoyl-[acp] => Tetradecanoyl-[acp]. Tetradecanoyl-[acp] + NAD+ <=> trans-Tetradec-2-enoyl-[acp] + NADH + H+ (R04966, EC 1.3.1.9). Catalysed by enoyl-[acyl-carrier protein] reductase I: BC6307_04050; enoyl-[acyl-carrier protein] reductase II: BC6307_11130. Alternatively: Tetradecanoyl-[acp] + NADP+ <=> trans-Tetradec-2-enoyl-[acp] + NADPH + H+ (R04967, EC 1.3.1.10). Catalysed by enoyl-[acyl-carrier protein] reductase I: BC6307_04050.
(25) Tetradecanoyl-[acp] + Malonyl-[acyl-carrier protein] => 3-Oxohexadecanoyl-[acp]. Tetradecanoyl-[acp] + Malonyl-[acyl-carrier protein] <=> 3-Oxohexadecanoyl-[acp] + CO2 + Acyl-carrier protein (R04968, EC 2.3.1.179). Catalysed by 3-oxoacyl-[acyl-carrier-protein] synthase II: BC6307_04480.
(26) 3-Oxohexadecanoyl-[acp] => (3R)-3-Hydroxypalmitoyl-[acyl-carrier protein]. (3R)-3-Hydroxypalmitoyl-[acyl-carrier protein] + NADP+ <=> 3-Oxohexadecanoyl-[acp] + NADPH + H+ (R04543, EC 1.1.1.100). Catalysed by 3-oxoacyl-[acyl-carrier protein] reductase: BC6307_06010.
(27) (3R)-3-Hydroxypalmitoyl-[acyl-carrier protein] => trans-Hexadec-2-enoyl-[acp]. Reaction R04544.
(28) trans-Hexadec-2-enoyl-[acp] => Hexadecanoyl-[acp]. Hexadecanoyl-[acp] + NAD+ <=> trans-Hexadec-2-enoyl-[acp] + NADH + H+ (R04969, EC 1.3.1.9). Catalysed by enoyl-[acyl-carrier protein] reductase I: BC6307_04050; enoyl-[acyl-carrier protein] reductase II: BC6307_11130. Alternatively: Hexadecanoyl-[acp] + NADP+ <=> trans-Hexadec-2-enoyl-[acp] + NADPH + H+ (R04970, EC 1.3.1.10). Catalysed by enoyl-[acyl-carrier protein] reductase I: BC6307_04050.

Further reactions:
* trans-Hexadec-2-enoyl-CoA <=> (S)-3-Hydroxyhexadecanoyl-CoA. (S)-3-Hydroxyhexadecanoyl-CoA <=> trans-Hexadec-2-enoyl-CoA + H2O (R04738, EC 4.2.1.17). Catalysed by enoyl-CoA hydratase: BC6307_16595.
* 3-Oxopalmitoyl-CoA <=> Tetradecanoyl-CoA + Acetyl-CoA. Tetradecanoyl-CoA + Acetyl-CoA <=> CoA + 3-Oxopalmitoyl-CoA (R03991, EC 2.3.1.16). Catalysed by acetyl-CoA acyltransferase: BC6307_18865.
* trans-Tetradec-2-enoyl-CoA <=> (S)-3-Hydroxytetradecanoyl-CoA. (S)-3-Hydroxytetradecanoyl-CoA <=> trans-Tetradec-2-enoyl-CoA + H2O (R04740, EC 4.2.1.17). Catalysed by enoyl-CoA hydratase: BC6307_16595.
* 3-Oxotetradecanoyl-CoA <=> Lauroyl-CoA + Acetyl-CoA. Lauroyl-CoA + Acetyl-CoA <=> CoA + 3-Oxotetradecanoyl-CoA (R03858, EC 2.3.1.16). Catalysed by acetyl-CoA acyltransferase: BC6307_18865.
* 2-trans-Dodecenoyl-CoA <=> (S)-3-Hydroxydodecanoyl-CoA. (S)-3-Hydroxydodecanoyl-CoA <=> 2-trans-Dodecenoyl-CoA + H2O (R04170, EC 4.2.1.17). Catalysed by enoyl-CoA hydratase: BC6307_16595.
* 3-Oxododecanoyl-CoA <=> Decanoyl-CoA + Acetyl-CoA. Decanoyl-CoA + Acetyl-CoA <=> CoA + 3-Oxododecanoyl-CoA (R04742, EC 2.3.1.16). Catalysed by acetyl-CoA acyltransferase: BC6307_18865.
* trans-Dec-2-enoyl-CoA <=> (S)-Hydroxydecanoyl-CoA. (S)-Hydroxydecanoyl-CoA <=> trans-Dec-2-enoyl-CoA + H2O (R04744, EC 4.2.1.17). Catalysed by enoyl-CoA hydratase: BC6307_16595.
* 3-Oxodecanoyl-CoA <=> Octanoyl-CoA + Acetyl-CoA. Octanoyl-CoA + Acetyl-CoA <=> CoA + 3-Oxodecanoyl-CoA (R03778, EC 2.3.1.16). Catalysed by acetyl-CoA acyltransferase: BC6307_18865.
* trans-Oct-2-enoyl-CoA <=> (S)-3-Hydroxyoctanoyl-CoA. (S)-3-Hydroxyoctanoyl-CoA <=> trans-Oct-2-enoyl-CoA + H2O (R04746, EC 4.2.1.17). Catalysed by enoyl-CoA hydratase: BC6307_16595.
* 3-Oxooctanoyl-CoA <=> Hexanoyl-CoA + Acetyl-CoA. Hexanoyl-CoA + Acetyl-CoA <=> CoA + 3-Oxooctanoyl-CoA (R04747, EC 2.3.1.16). Catalysed by acetyl-CoA acyltransferase: BC6307_18865.
* 3-Oxohexanoyl-CoA <=> Butanoyl-CoA + Acetyl-CoA. Acetyl-CoA + Butanoyl-CoA <=> CoA + 3-Oxohexanoyl-CoA (R01177, EC 2.3.1.16, 2.3.1.9). Catalysed by acetyl-CoA C-acetyltransferase: BC6307_04145, BC6307_14090, BC6307_22200; acetyl-CoA acyltransferase: BC6307_18865.
* Crotonoyl-CoA <=> (S)-3-Hydroxybutanoyl-CoA. (S)-3-Hydroxybutanoyl-CoA <=> Crotonoyl-CoA + H2O (R03026, EC 4.2.1.17). Catalysed by enoyl-CoA hydratase: BC6307_16595.
* Acetoacetyl-CoA <=> Acetyl-CoA. 2 Acetyl-CoA <=> CoA + Acetoacetyl-CoA (R00238, EC 2.3.1.16, 2.3.1.9). Catalysed by acetyl-CoA C-acetyltransferase: BC6307_04145, BC6307_14090, BC6307_22200; acetyl-CoA acyltransferase: BC6307_18865.
* Acetyl-CoA => Malonyl-CoA. ATP + Acetyl-CoA + HCO3- <=> ADP + Orthophosphate + Malonyl-CoA (R00742, EC 6.4.1.2). Catalysed by acetyl-CoA carboxylase, biotin carboxylase subunit: BC6307_13120; acetyl-CoA carboxylase carboxyl transferase subunit beta: BC6307_16855.
* Hexadecanoyl-[acp] => 3-Oxostearoyl-[acp]. Hexadecanoyl-[acp] + Malonyl-[acyl-carrier protein] <=> 3-Oxostearoyl-[acp] + Acyl-carrier protein + CO2 (R07762, EC 2.3.1.179). Catalysed by 3-oxoacyl-[acyl-carrier-protein] synthase II: BC6307_04480.
* 3-Oxostearoyl-[acp] => (3R)-3-Hydroxyoctadecanoyl-[acyl-carrier protein]. 3-Oxostearoyl-[acp] + NADPH + H+ <=> (3R)-3-Hydroxyoctadecanoyl-[acyl-carrier protein] + NADP+ (R07763, EC 1.1.1.100). Catalysed by 3-oxoacyl-[acyl-carrier protein] reductase: BC6307_06010.
* (2E)-Octadecenoyl-[acp] => Octadecanoyl-[acyl-carrier protein]. (2E)-Octadecenoyl-[acp] + NADH + H+ <=> Octadecanoyl-[acyl-carrier protein] + NAD+ (R07765, EC 1.3.1.9). Catalysed by enoyl-[acyl-carrier protein] reductase I: BC6307_04050; enoyl-[acyl-carrier protein] reductase II: BC6307_11130.

Modules complete in this genome:
* Fatty acid biosynthesis, elongation (M00083)
